reduced_model_S41 (LewisLabUCSD/iCHO3K), a genome-scale metabolic model of an organism or community that the file does not name: subsystems with one or two reactions

- H+ + h2o + o2 + l-methionine <=> ammonium + hydrogen peroxide + 4-methylthio-2-oxobutanoate in the cytosol. GAUGE-R00648, encoded by LOC100753207 or Znf692 or Il4i1.
Subsystem: METHIONINE METABOLISM

- NADP+ + xylitol c5h12o5 => H+ + NADPH + aldehydo-d-xylose in the cytosol. xylitol reductase (EC 1.1.1.21, 1.1.1.307), encoded by Akr1b1 or Akr1b8.
Subsystem: PENTOSE AND GLUCURONATE INTERCONVERSIONS

- 4 h2o + hyaluronan => 2 n-acetyl-d-glucosamine + 2 d-glucuronate in the lysosome. Hyaluronidase, encoded by Hyal4 or Hyal3 or Hyal2 or Hyal1.
- 4 h2o + hyaluronan => 2 n-acetyl-d-glucosamine + 2 d-glucuronate in the extracellular space. Hyaluronidase, extracellular, encoded by Hyal4 or Hyal3 or Hyal2 or Hyal1.
Subsystem: GLYCAN AND GLYCOSAMINOGLYCAN METABOLISM

- NADPH + dehydroascorbate => NADP+ + l-ascorbate in the cytosol. dehydroascorbate reductase, encoded by Glrx or Glrx2 or Gsto1.
- 2 reduced glutathione + dehydroascorbate => oxidized glutathione + l-ascorbate in the cytosol. Glutathione dehydrogenase (dehydroascorbate reductase) (EC 1.8.5.1), encoded by Gsto1.
Subsystem: ASCORBATE AND ALDARATE METABOLISM

- H+ + o2 + NADPH + calciol; (+)-vitamin d3 => h2o + NADP+ + 25-hydroxyvitamin d3 in the cytosol. Vitamin D3 25-hydroxylase (EC 1.14.13.159), encoded by LOC100772751.
- H+ + o2 + NADPH + 25-hydroxyvitamin d3 => h2o + NADP+ + 1-alpha,25-dihydroxyvitamin d3 in the cytosol. 1-alpha hydroxylation of 25-hydroxy vitamin D, encoded by LOC100751280 or LOC100760414.
Subsystem: VITAMIN D METABOLISM

- H+ + o2 + NADPH + limnen c => h2o + NADP+ + perillyl alcohol in the cytosol. cytochrome P450 2C9 (EC 1.14.13.49), encoded by (LOC100754462 or LOC100754177 or LOC100753681) and Por.
Subsystem: LIMONENE AND PINENE DEGRADATION

- o2 + 2 n-(omega)-hydroxyarginine <=> 2 l-citrulline + 2 nitric oxide in the cytosol. N-(omega)-Hydroxyarginine,NADPH:oxygen oxidoreductase (nitric-oxide-forming), encoded by LOC100752211 or LOC103158988 or LOC100773531.
Subsystem: AMINO ACID DERIVATIVE

- H+ + sulfite + mercaptopyruvate => pyruvate + hydroxidodioxidosulfidosulfate(1-) in the cytosol. 3-mercaptopyruvate sulfurtransferase, encoded by Mpst.
Subsystem: CYSTEINE METABOLISM

- h2o + CoA + NAD+ + FAD + pentadecanoyl coenzyme a => acetyl-coa + H+ + NADH + FADH2 + c13:0 fatty acyl-coa in the mitochondrion. Beta oxidation of long chain fatty acid (odd chain), encoded by Acadvl and Hadha and Hadhb.
Subsystem: FATTY ACID OXIDATION